A KEGG organism pathway
Organism: Streptococcus pneumoniae R6 (avirulent serotype 2) (Prokaryotes > Bacteria > Bacilli > Streptococcus)
Projected from a reference pathway through KEGG orthologs, so not all of it need apply to this organism.

Reactions
(R)-2-Methylmalate <=> 2-Methylmaleate. (R)-2-Methylmalate <=> 2-Methylmaleate + H2O (R03896, EC 4.2.1.35). Catalysed by 3-isopropylmalate/(R)-2-methylmalate dehydratase small subunit: spr1133.
2-Methylmaleate <=> D-erythro-3-Methylmalate. 2-Methylmaleate + H2O <=> D-erythro-3-Methylmalate (R03898, EC 4.2.1.35). Catalysed by 3-isopropylmalate/(R)-2-methylmalate dehydratase small subunit: spr1133.
D-erythro-3-Methylmalate <=> 2-Oxobutanoate. 2-Oxobutanoate + CO2 + NADH + H+ <=> D-erythro-3-Methylmalate + NAD+ (R00994, EC 1.1.1.85). Catalysed by 3-isopropylmalate dehydrogenase: leuB (spr1135).
Pyruvate => (S)-2-Acetolactate. (S)-2-Acetolactate + CO2 <=> 2 Pyruvate (R00226, EC 2.2.1.6). Catalysed by acetolactate synthase I/II/III large subunit: ilvB (spr0401); acetolactate synthase I/III small subunit: ilvN (spr0402).
(S)-2-Acetolactate => (R)-Acetoin. (S)-2-Acetolactate <=> (R)-Acetoin + CO2 (R02948, EC 4.1.1.5). Catalysed by acetolactate decarboxylase: aldB (spr1249).

The pathway described above: C5-Branched dibasic acid metabolism - Streptococcus pneumoniae R6 (avirulent serotype 2)
KEGG pathway spr00660
Class: Metabolism > Carbohydrate metabolism
